S84_minglc_871_04-11-2021 (andreas-wagner-uzh/community-assembly-2022): Reactions with no subsystem (part 3 of 3)
Organism: an organism or community that the file does not name
733 reactions.

464. ijo1366_ECOLI_545_PNTK
   ATP + pnto-R → ADP + H+ + 4-phosphopantothenate  (cytosol)

465. ijo1366_ECOLI_219_IPPS
   H2O + Acetyl-CoA + 3mob → CoA + H+ + 3c3hmp  (cytosol)

466. ijo1366_ECOLI_150_IPPMIb
   H2O + 2ippm ⇌ 3c3hmp  (cytosol)

467. L-valine:NADP+ oxidoreductase (deaminating) (R01212)
   H2O + NADP + L-Valine ⇌ NADPH + NH3 + H+ + 3mob  (cytosol)

468. ijo1366_ECOLI_937_HISTP
   H2O + hisp → Phosphate + histd  (cytosol)

469. ijo1366_ECOLI_938_HISTD
   H2O + 2 NAD + histd → 2 NADH + 3 H+ + L-Histidine  (cytosol)

470. ijo1366_ECOLI_488_PRAIS
   ATP + fpram → ADP + Phosphate + 2 H+ + air  (cytosol)

471. ijo1366_ECOLI_364_AMPMS2
   H2O + NAD + air → NADH + 2 for + 3 H+ + 4ampm  (cytosol)

472. ijo1366_ECOLI_251_PMPK
   ATP + 4ampm → ADP + 2mahmp  (cytosol)

473. ijo1366_ECOLI_962_MTHFC
   H2O + methf ⇌ H+ + 10-Formyltetrahydrofolate  (cytosol)

474. D-threonine acetaldehyde-lyase (glycine-forming) (R08195)
   D-Threonine ⇌ Glycine + Acetaldehyde  (cytosol)

475. Guanidinoacetate amidohydrolase (R00775)
   H2O + Glycocyamine ⇌ Glycine + urea  (cytosol)

476. Biuret amidohydrolase (R05562)
   H2O + Biuret ⇌ CO2 + NH3 + urea  (cytosol)

477. ijo1366_ECOLI_32_MTHFR2
   NADH + 2 H+ + 5-10-Methylenetetrahydrofolate → NAD + 5mthf  (cytosol)

478. ijo1366_ECOLI_274_METS
   Homocysteine + 5mthf → L-Methionine + H+ + Tetrahydrofolate  (cytosol)

479. ijo1366_ECOLI_663_5DOAN
   H2O + dad-5 → 5'-deoxyribose + Adenine  (cytosol)

480. ijo1366_ECOLI_1051_HSDy
   NADP + hom-L ⇌ NADPH + H+ + aspsa  (cytosol)

481. ijo1366_ECOLI_444_ASAD
   NADP + Phosphate + aspsa ⇌ NADPH + H+ + 4-Phospho-L-aspartate  (cytosol)

482. ijo1366_ECOLI_436_ASPK
   ATP + L-Aspartate ⇌ ADP + 4-Phospho-L-aspartate  (cytosol)

483. ijo1366_ECOLI_445_DHDPS
   Pyruvate + aspsa → 2 H2O + H+ + 23dhdp  (cytosol)

484. ijo1366_ECOLI_68_DHDPRy
   NADPH + H+ + 23dhdp → NADP + thdp  (cytosol)

485. ijo1366_ECOLI_633_PDH
   NAD + CoA + Pyruvate → NADH + CO2 + Acetyl-CoA  (cytosol)

486. ijo1366_ECOLI_296_G1PACT
   Acetyl-CoA + gam1p → CoA + H+ + acgam1p  (cytosol)

487. ijo1366_ECOLI_314_UAGDP
   UTP + H+ + acgam1p → PPi + uacgam  (cytosol)

488. ijo1366_ECOLI_1119_UAGCVT
   uacgam + Phosphoenolpyruvate → Phosphate + uaccg  (cytosol)

489. ijo1366_ECOLI_920_UAPGR
   NADPH + H+ + uaccg → NADP + uamr  (cytosol)

490. ijo1366_ECOLI_1069_UM3PL
   ATP + uamr + L-alanine-D-glutamate-meso-2,6-diaminoheptanedioate → ADP + Phosphate + H+ + ugmd  (cytosol)

491. ijo1366_ECOLI_308_SPMDAT2
   Acetyl-CoA + Spermidine → CoA + H+ + n8aspmd  (cytosol)

492. ijo1366_ECOLI_305_PTAr
   Phosphate + Acetyl-CoA ⇌ CoA + actp  (cytosol)

493. Acetyl-CoA C-acyltransferase (octanoyl-CoA) (r) (ijo1366_ACACT4r)
   Acetyl-CoA + occoa ⇌ CoA + 3odcoa  (cytosol)

494. 2,3-Diaminopropionate ammonia-lyase (R00195)
   H2O + 2,3-Diaminopropionate ⇌ 2 NH3 + Pyruvate  (cytosol)

495. ijo1366_ECOLI_1064_LDH_D
   NAD + lac-D ⇌ NADH + Pyruvate + H+  (cytosol)

496. MoaD sulfuration (nadh, assumed) (ijo1366_MOADSUx)
   NADH + IscS with bound sulfur + MoaD Protein with bound AMP → NAD + AMP + IscS sulfur acceptor protein + MoaD Protein with thiocarboxylate  (cytosol)

497. Molybdopterin synthase (ijo1366_MPTS)
   Cyclic pyranopterin monophosphate; C18239 + cu2 + 2 MoaD Protein with thiocarboxylate → 5 H+ + 2 MoaD Protein with carboxylate + Molybdopterin; C05924  (cytosol)

498. Molybdopterin synthase sulfurylase (ijo1366_MPTSS)
   ATP + H+ + MoaD Protein with carboxylate → PPi + MoaD Protein with bound AMP  (cytosol)

499. Molybdopterin adenylyltransferase (ijo1366_MPTAT)
   ATP + H+ + Molybdopterin; C05924 → PPi + Adenylated molybdopterin  (cytosol)

500. Bis-molybdenum cofactor synthase (ijo1366_BMOCOS)
   Molybdenum cofactor; C18237 + Adenylated molybdopterin → AMP + Bis-molybdenum cofactor + cu2  (cytosol)

501. Bis-molybdopterin guanine dinucleotide synthase (single GDP) (ijo1366_BMOGDS1)
   GTP + H+ + Bis-molybdenum cofactor → PPi + Bis-molybdopterin mono-guanine dinucleotide  (cytosol)

502. Bis-molybdopterin guanine dinucleotide synthase (ijo1366_BMOGDS2)
   GTP + H+ + Bis-molybdopterin mono-guanine dinucleotide → PPi + Bis-molybdopterin guanine dinucleotide  (cytosol)

503. Molybdenum cofactor synthase (ijo1366_MOCOS)
   2 H+ + Molybdate + Adenylated molybdopterin → H2O + AMP + cu2 + Molybdenum cofactor; C18237  (cytosol)

504. ISC [4Fe-4S] Reduction (ijo1366_I4FE4SR)
   2 H+ + fadh2 + IscU with two bound [2Fe-2S] clusters → FAD + IscU with bound [4Fe-4S] cluster  (cytosol)

505. ISC [4Fe-4S] Transfer (ijo1366_I4FE4ST)
   4 H+ + IscU with bound [4Fe-4S] cluster → [4Fe-4S] iron-sulfur cluster + IscU scaffold protein  (cytosol)

506. ijo1366_ECOLI_493_GDPDPK
   ATP + gdp → AMP + H+ + ppgpp  (cytosol)

507. ijo1366_ECOLI_694_DHORTS
   H2O + dhor-S ⇌ H+ + cbasp  (cytosol)

508. ijo1366_ECOLI_341_ADNK1
   ATP + adn → ADP + AMP + H+  (cytosol)

509. ijo1366_ECOLI_944_NTD11
   H2O + imp → Phosphate + ins  (cytosol)

510. ijo1366_ECOLI_829_GLUTRR
   NADPH + H+ + glutrna → NADP + trnaglu + glu1sa  (cytosol)

511. ijo1366_ECOLI_741_ACOAD7f
   FAD + Palmitoyl-CoA ⇌ fadh2 + hdcoa  (cytosol)

512. rxn03457 (R05103)
   CoA + CO2 + 3-Ketosphingosine ⇌ L-Serine + hdcoa  (cytosol)

513. 3-cis-2-trans-enoyl-CoA isomerase (ijo1366_CTECOAI7)
   Hexadecenoyl-CoA (n-C16:1CoA) ⇌ hdcoa  (cytosol)

514. ijo1366_ECOLI_202_ECOAH7
   3hhdcoa ⇌ H2O + hdcoa  (cytosol)

515. D-Mannonate:NAD+ 6-oxidoreductase (R02455)
   NAD + mana ⇌ NADH + H+ + D-Mannuronate  (cytosol)

516. ijo1366_ECOLI_250_HMPK1
   ATP + 4ahmmp → ADP + H+ + 4ampm  (cytosol)

517. ijo1366_ECOLI_268_5DGLCNR
   NADPH + H+ + 5dglcn ⇌ NADP + glcn  (cytosol)

518. ijo1366_ECOLI_923_OMPDC
   H+ + orot5p → CO2 + ump  (cytosol)

519. ijo1366_ECOLI_178_IPMD
   NAD + 3c2hmp → NADH + H+ + 3c4mop  (cytosol)

520. ijo1366_ECOLI_180_OMCDC
   H+ + 3c4mop → CO2 + 4mop  (cytosol)

521. ijo1366_ECOLI_49_DAGK141
   1,2-Diacyl-sn-glycerol (ditetradec-7-enoyl, n-C14:1) + ATP → ADP + H+ + 1,2-ditetradec-7-enoyl-sn-glycerol 3-phosphate  (cytosol)

522. ECOLI_211_HACD8i
   (S)-3-Hydroxyoctadecanoyl-CoA + NAD → 3oodcoa + NADH + H+  (cytosol)

523. ijo1366_ECOLI_791_GALCTND
   galctn-D → H2O + 2dh3dgal  (cytosol)

524. ijo1366_ECOLI_120_2AGPGAT181
   2-Acyl-sn-glycero-3-phosphoglycerol (n-C18:1) + ATP + Octadecenoate (n-C18:1) → PPi + AMP + Phosphatidylglycerol (dioctadec-11-enoyl, n-C18:1)  (cytosol)

525. ijo1366_ECOLI_1106_URDGLYCD
   NAD + urdglyc → NADH + H+ + oxur  (cytosol)

526. ECOLI_23_FECRMR3
   rbflvrd + 2 fecrm → 2 Fe2+ + 2 H+ + Riboflavin + 2 fecrm-un  (cytosol)

527. ijo1366_ECOLI_945_IMPD
   H2O + NAD + imp → NADH + H+ + xmp  (cytosol)

528. ijo1366_ECOLI_94_LPLIPAL2E161
   2-Acyl-sn-glycero-3-phosphoethanolamine (n-C16:1) + H2O → H+ + g3pe + Hexadecenoate (n-C16:1)  (cytosol)

529. ijo1366_ECOLI_780_GPDDA2
   H2O + g3pe → H+ + Glycerol-3-phosphate + etha  (cytosol)

530. sn-glycerol-3-phosphate:NADP+ 1-oxidoreductase (R00845)
   NADP + Glycerol-3-phosphate ⇌ NADPH + H+ + Glyceraldehyde3-phosphate  (cytosol)

531. ijo1366_ECOLI_841_G3PAT181
   Glycerol-3-phosphate + Cis-octadec-11-enoyl-[acyl-carrier protein] (n-C18:1) → 1-octadec-11-enoyl-sn-glycerol 3-phosphate + ACP  (cytosol)

532. Acyl-phosphate:glycerol-3-phosphate acyltransferase (C12:0) (ijo1366_APG3PAT120)
   Glycerol-3-phosphate + Dodecanoly-phosphate (n-C12:0) → 1-dodecanoyl-sn-glycerol 3-phosphate + Phosphate + H+  (cytosol)

533. ijo1366_ECOLI_837_G3PD6
   Glycerol-3-phosphate + mql7 → Glycerone-phosphate + Menaquinol  (cytosol)

534. ijo1366_ECOLI_1040_XTSNH
   H2O + xtsn → rib-D + xan  (cytosol)

535. ijo1366_ECOLI_556_RBK
   ATP + rib-D → ADP + H+ + ribose-5-phosphate  (cytosol)

536. ijo1366_ECOLI_1131_PPM
   r1p ⇌ ribose-5-phosphate  (cytosol)

537. ijo1366_ECOLI_783_GPDDA3
   H2O + g3ps → L-Serine + H+ + Glycerol-3-phosphate  (cytosol)

538. ijo1366_ECOLI_979_SARCOX
   H2O + O2 + sarcs → H2O2 + Glycine + Formaldehyde  (cytosol)

539. R05659
   2-Inosose ⇌ H2O + D-2,3-Diketo 4-deoxy-epi-inositol  (cytosol)

540. ECOLI_271_MTRI
   methylthioribose-1-phosphate ⇌ methylthioribulose-1-phosphate  (cytosol)

541. ECOLI_272_MDRPD
   methylthioribulose-1-phosphate → H2O + 2,3-diketo-5-methylthio-1-phosphopentane  (cytosol)

542. ECOLI_704_DKMPPD3
   3 H2O + 2 NAD + 2,3-diketo-5-methylthio-1-phosphopentane → 2kmb + 2 NADH + Phosphate + for + 4 H+  (cytosol)

543. ijo1366_ECOLI_269_GLCRAL
   5dh4dglc → Pyruvate + 2h3oppan  (cytosol)

544. ijo1366_ECOLI_147_TRSARr
   NADH + H+ + 2h3oppan ⇌ NAD + glyc-R  (cytosol)

545. 5,6beta-epoxy-5beta-cholestan-3beta-ol hydrolase (R04792)
   H2O + Cholesterol-5beta,6beta-epoxide ⇌ 3beta,5alpha,6beta-Cholestanetriol  (cytosol)

546. ijo1366_ECOLI_875_HPYRRx
   NADH + H+ + hpyr → NAD + glyc-R  (cytosol)

547. Aerobactin reductase (ijo1366_ARBTNR1)
   fadh2 + 2 Aerobactin → FAD + 2 Fe2+ + 2 H+ + 2 Aerobactin minus Fe3  (cytosol)

548. ijo1366_ECOLI_525_NTPP6
   H2O + ATP → PPi + AMP + H+  (cytosol)

549. rxn03277 (R04789)
   NADPH + O2 + H+ + 5-Cholestene ⇌ H2O + NADP + 5,6beta-Epoxy-5beta-cholestane  (cytosol)

550. rxn11622 (R04791)
   H2O + 5,6beta-Epoxy-5beta-cholestane ⇌ 5alpha-Cholestan-5alpha,6beta-diol  (cytosol)

551. ijo1366_ECOLI_897_EAR141x
   NADH + H+ + Trans-3-cis-7-myristoleoyl-[acyl-carrier protein] → NAD + Cis-tetradec-7-enoyl-[acyl-carrier protein] (n-C14:1)  (cytosol)

552. ijo1366_ECOLI_1022_FA141ACPHi
   H2O + Cis-tetradec-7-enoyl-[acyl-carrier protein] (n-C14:1) → H+ + ACP + Tetradecenoate (n-C14:1)  (cytosol)

553. Aminomethyltransferase (ijo1366_FOMETRi)
   H+ + 5-Formyltetrahydrofolate → H2O + methf  (cytosol)

554. rxn11660 (R05697)
   H2O + O2 + 5'-Dehydroadenosine ⇌ H2O2 + 9-Riburonosyladenine  (cytosol)

555. rxn11662 (R05822)
   O2 + 2 5'-Oxoinosine ⇌ 2 9-Riburonosylhypoxanthine  (cytosol)

556. ijo1366_ECOLI_1150_TARTD
   tartr-L → H2O + Oxaloacetate  (cytosol)

557. (S,S)-tartrate hydro-lyase (R00340)
   tartr-D ⇌ H2O + Oxaloacetate  (cytosol)

558. ijo1366_ECOLI_1079_MDH
   NAD + L-Malate ⇌ NADH + Oxaloacetate + H+  (cytosol)

559. 21-Hydroxysteroid:NAD+ 21-oxidoreductase (R03043)
   NAD + Pregnan-21-ol ⇌ NADH + H+ + Pregnan-21-al  (cytosol)

560. 2-Dehydro-L-gulonate reductase to gluconate (NADH) (ijo1366_2DGULRGx)
   2-Dehydro-L-gulonate + NADH + H+ → NAD + glcn  (cytosol)

561. ijo1366_ECOLI_64_DAPAL
   H2O + 2,3-Diaminopropionate → Pyruvate + 2 NH3  (cytosol)

562. ijo1366_ECOLI_354_HEPT2
   adphep-LD + Heptosyl-kdo2-lipidA → ADP + H+ + Heptosyl-heptosyl-kdo2-lipidA  (cytosol)

563. ijo1366_ECOLI_541_NADK
   ATP + NAD → NADP + ADP + H+  (cytosol)

564. ijo1366_ECOLI_561_SHKK
   ATP + skm → ADP + H+ + skm5p  (cytosol)

565. ijo1366_ECOLI_1118_PSCVT
   Phosphoenolpyruvate + skm5p ⇌ Phosphate + 3psme  (cytosol)

566. ijo1366_ECOLI_244_CHORS
   3psme → Phosphate + chor  (cytosol)

567. ijo1366_ECOLI_617_CHRPL
   chor → Pyruvate + 4hbz  (cytosol)

568. 4-Chlorobenzoate chlorohydrolase (R01307)
   H2O + 4-Chlorobenzoate ⇌ H+ + 4hbz + cl  (cytosol)

569. PABB (R05552)
   NH3 + chor ⇌ H2O + 4adcho  (cytosol)

570. ijo1366_ECOLI_249_ADCL
   4adcho → Pyruvate + H+ + 4abz  (cytosol)

571. ijo1366_ECOLI_619_CHORM
   chor → pphn  (cytosol)

572. ijo1366_ECOLI_924_PPNDH
   H+ + pphn → H2O + CO2 + phpyr  (cytosol)

573. ijo1366_ECOLI_517_SADT2
   H2O + ATP + GTP + Sulfate → Phosphate + PPi + gdp + APS  (cytosol)

574. ijo1366_ECOLI_434_ASNS2
   ATP + L-Aspartate + NH3 → PPi + AMP + H+ + L-Asparagine  (cytosol)

575. ijo1366_ECOLI_168_OMPHHX3
   3 H2O + 2 ATP + NAD + 2-Octaprenyl-6-methoxyphenol → 2-Octaprenyl-6-methoxy-1,4-benzoquinol + NADH + 2 ADP + 2 Phosphate + 3 H+  (cytosol)

576. ditrans,hexacis-nonaprenyl-diphosphate:isopentenyl-diphosphatenonaprenylcistransferase (R08753)
   ipdp + ditrans,hexacis-Nonaprenyl diphosphate ⇌ PPi + all trans Decaprenyl diphosphate  (cytosol)

577. rxn02687 (R03790)
   NAD + (R)-Mandelate ⇌ NADH + H+ + Benzoylformate  (cytosol)

578. rxn02689 (R03792)
   NAD + (S)-Mandelate ⇌ NADH + H+ + Benzoylformate  (cytosol)

579. ijo1366_ECOLI_952_LACZ
   H2O + LACT → D-Glucose + gal  (cytosol)

580. ijo1366_ECOLI_265_APRAUR
   NADPH + H+ + 5apru → NADP + 5aprbu  (cytosol)

581. ijo1366_ECOLI_264_PMDPHT
   H2O + 5aprbu → Phosphate + 4r5au  (cytosol)

582. ijo1366_ECOLI_588_OCBT
   cbp + orn ⇌ Phosphate + H+ + citr-L  (cytosol)

583. ijo1366_ECOLI_432_ARGSS
   ATP + L-Aspartate + citr-L → PPi + AMP + H+ + argsuc  (cytosol)

584. Lipoyl-adenylate protein ligase (ijo1366_LIPAMPL)
   lipoamp → AMP + Lipoate (protein bound)  (cytosol)

585. ijo1366_ECOLI_1081_MDH2
   L-Malate + Q → Oxaloacetate + QH2  (cytosol)

586. Stearoyl-CoA:malonyl-CoA C-acyltransferase (decarboxylating, (R02223)
   2 NADH + 2 H+ + Malonyl-CoA + stcoa ⇌ H2O + 2 NAD + CoA + CO2 + Icosanoyl-CoA  (cytosol)

587. ijo1366_ECOLI_570_NDPK2
   ATP + udp ⇌ ADP + UTP  (cytosol)

588. ijo1366_ECOLI_311_NACODA
   H2O + acg5sa → Acetate + glu5sa  (cytosol)

589. ijo1366_ECOLI_638_CRNCDH
   L-Carnitinyl-CoA ⇌ H2O + Crotonobetainyl-CoA  (cytosol)

590. ijo1366_ECOLI_664_NTD6
   H2O + damp → Phosphate + dad-2  (cytosol)

591. ijo1366_ECOLI_388_ALLK
   ATP + all-D → ADP + H+ + all6p  (cytosol)

592. ijo1366_ECOLI_389_ALLPI
   all6p ⇌ Allulose 6-phosphate  (cytosol)

593. ijo1366_ECOLI_96_2AGPEAT180
   2-Acyl-sn-glycero-3-phosphoethanolamine (n-C18:0) + ATP + ocdca → PPi + AMP + Phosphatidylethanolamine (dioctadecanoyl, n-C18:0)  (cytosol)

594. ijo1366_ECOLI_179_IPPMIa
   3c2hmp ⇌ H2O + 2ippm  (cytosol)

595. ijo1366_ECOLI_654_CYSDDS
   H2O + D-Cysteine → Pyruvate + H2S + NH3  (cytosol)

596. ijo1366_ECOLI_212_ECOAH8
   (S)-3-Hydroxyoctadecanoyl-CoA ⇌ H2O + Trans-Octadec-2-enoyl-CoA  (cytosol)

597. ijo1366_ijo1366_ECOLI_524_ATPM
   H2O + ATP → ADP + Phosphate + H+  (cytosol)

598. ijo1366_ECOLI_539_HEX4
   ATP + man → ADP + H+ + man6p  (cytosol)

599. rxn01922 (R02659)
   2dhguln ⇌ H2O + 2-Dehydro-D-glucono-1,5-lactone  (cytosol)

600. ijo1366_ECOLI_896_EAR121x
   NADH + H+ + Trans-3-cis-5-dodecenoyl-[acyl-carrier protein] → NAD + Cis-dodec-5-enoyl-[acyl-carrier protein] (n-C12:1)  (cytosol)

601. ijo1366_ECOLI_1026_TRE6PH
   H2O + tre6p → D-Glucose + D-glucose-6-phosphate  (cytosol)

602. ijo1366_ECOLI_757_ENTERES2
   3 H2O + feenter → 3 2,3-dihydroxybenzoylserine + 3 H+ + fe3  (cytosol)

603. ijo1366_ECOLI_1012_HYPOE
   H2O + pyam5p → Phosphate + pydam  (cytosol)

604. ijo1366_ECOLI_614_DHPPD
   NAD + Cis-3-(3-carboxyethyl)-3,5-cyclohexadiene-1,2-diol → NADH + H+ + dhpppn  (cytosol)

605. ijo1366_ECOLI_698_HPPPNDO
   O2 + dhpppn → H+ + hkndd  (cytosol)

606. Arachidonate:CoA ligase (AMP-forming) (R01598)
   ATP + CoA + Arachidonate ⇌ PPi + AMP + Arachidonyl-CoA  (cytosol)

607. ECOLI_1055_SHCHCS2
   ichor + C05816 → Pyruvate + TPP + 2shchc  (cytosol)

608. ijo1366_ECOLI_175_SUCBZS
   2shchc → H2O + sucbz  (cytosol)

609. ijo1366_ECOLI_460_SUCBZL
   ATP + CoA + sucbz → PPi + AMP + sbzcoa  (cytosol)

610. Glycerol hydro-lyase (R01048)
   glyc → H2O + Lactaldehyde  (cytosol)

611. lactaldehyde:NADP+ oxidoreductase (R07139)
   NADP + Lactaldehyde ⇌ NADPH + H+ + mthgxl  (cytosol)

612. ijo1366_ECOLI_889_LALDO2x
   NADH + H+ + mthgxl → NAD + lald-D  (cytosol)

613. ijo1366_ECOLI_59_AGPAT180
   1-octadecanoyl-sn-glycerol 3-phosphate + Octadecanoyl-ACP (n-C18:0ACP) → ACP + 1,2-dioctadecanoyl-sn-glycerol 3-phosphate  (cytosol)

614. ijo1366_ECOLI_862_GTPCI
   H2O + GTP → for + H+ + ahdt  (cytosol)

615. ijo1366_ECOLI_361_DNTPPA
   H2O + ahdt → PPi + H+ + dhpmp  (cytosol)

616. ijo1366_ECOLI_697_DNMPPA
   H2O + dhpmp → Phosphate + dhnpt  (cytosol)

617. 3-hydroxyadipyl-CoA dehydrogenase (NAD+) (ijo1366_HADPCOADH3)
   NAD + 3hadpcoa ⇌ NADH + H+ + oxadpcoa  (cytosol)

618. ijo1366_ECOLI_490_FRULYSK
   ATP + Fructoselysine → ADP + H+ + Fructoselysine Phosphate  (cytosol)

619. ijo1366_ECOLI_629_CMPN
   H2O + CMP → ribose-5-phosphate + csn  (cytosol)

620. ijo1366_ECOLI_1021_FACOAE140
   H2O + tdcoa → CoA + H+ + ttdca  (cytosol)

621. (R)-Acetoin:NAD+ oxidoreductase (R02856)
   NADP + (-)-acetoin ⇌ NADPH + H+ + DTYL  (cytosol)

622. ijo1366_ECOLI_405_AGM3PH
   H2O + N-Acetyl-D-glucosamine(anhydrous)N-Acetylmuramyl-tripeptide → N-Acetyl-D-glucosamine + 1,6-anhydrous-N-Acetylmuramyl-tripeptide  (cytosol)

623. N-Acetyl-D-glucosamine:NAD+ 1-oxidoreductase (R01202)
   H2O + NAD + N-Acetyl-D-glucosamine ⇌ NADH + H+ + N-Acetyl-D-glucosaminate  (cytosol)

624. ijo1366_ECOLI_411_AM3PA
   H2O + 1,6-anhydrous-N-Acetylmuramyl-tripeptide → L-alanine-D-glutamate-meso-2,6-diaminoheptanedioate + anhm  (cytosol)

625. rxn11673 (R06585)
   NADPH + O2 + H+ + N-Hydroxy-L-tyrosine ⇌ 2 H2O + NADP + CO2 + (Z)-4-Hydroxyphenylacetaldehyde-oxime  (cytosol)

626. R06511
   3 Malonyl-CoA + Feruloyl-CoA ⇌ 4 CoA + 3 CO2 + Homoeriodictyol  (cytosol)

627. Cyclic pyranopterin monophosphate synthase (ijo1366_CPMPS)
   H2O + GTP → PPi + Cyclic pyranopterin monophosphate; C18239  (cytosol)

628. ECOLI_234_KAT3
   CoA + 3oocoa → Acetyl-CoA + hxcoa  (cytosol)

629. ijo1366_ECOLI_942_FACOAE60
   H2O + hxcoa → CoA + H+ + hxa  (cytosol)

630. ijo1366_ECOLI_262_PRASCS
   ATP + L-Aspartate + 5aizc → ADP + Phosphate + H+ + 25aics  (cytosol)

631. ijo1366_ECOLI_846_GLYCTO2
   glyclt + Q → glx + QH2  (cytosol)

632. ijo1366_ECOLI_28_GLXCL
   2 glx + H+ → CO2 + 2h3oppan  (cytosol)

633. sarcosine:oxygen oxidoreductase (deaminating) (R05862)
   H2O + O2 + sarcs ⇌ H2O2 + glx + Methanamine  (cytosol)

634. ijo1366_ECOLI_616_AMPTASECG
   H2O + cgly → Glycine + L-Cysteine  (cytosol)

635. Indan-1-ol:NAD+ 1-oxidoreductase (R03582)
   NAD + Indan-1-ol ⇌ NADH + H+ + Indanone  (cytosol)

636. Methylenediurea aminohydrolase (R05170)
   H2O + Methylenediurea ⇌ NH3 + N-(Carboxyaminomethyl)urea  (cytosol)

637. (1R,2S)-1-hydroxybutane-1,2,4-tricarboxylate:NAD+ oxidoreductase (R04862)
   NAD + Homoisocitrate ⇌ NADH + H+ + Oxaloglutarate  (cytosol)

638. non-enzymatic reaction, mitochondrial (R01936)
   Oxaloglutarate ⇌ CO2 + 2-Oxoadipate  (cytosol)

639. D-Arabinose:NADP+ 1-oxidoreductase (R01575)
   NADP + D-Arabinose ⇌ NADPH + H+ + D-Arabinono-1,4-lactone  (cytosol)

640. ijo1366_ECOLI_40_NTRIR2x
   3 NADH + 5 H+ + no2 → 2 H2O + 3 NAD + NH3  (cytosol)

641. ijo1366_ECOLI_1018_FFSD
   H2O + suc6p → D-glucose-6-phosphate + fru  (cytosol)

642. ijo1366_ECOLI_573_XYLK2
   ATP + xylu-L → ADP + H+ + xu5p-L  (cytosol)

643. 2-hydroxycyclohexan-1-one,NADPH:oxygen 2-oxidoreductase (R03281)
   NADPH + O2 + H+ + 2-Hydroxycyclohexan-1-one ⇌ H2O + NADP + 6-Hydroxyhexan-6-olide  (cytosol)

644. 2-Dehydro-L-gulonate reductase to gluconate (NADPH) (ijo1366_2DGULRGy)
   2-Dehydro-L-gulonate + NADPH + H+ → NADP + glcn  (cytosol)

645. ijo1366_ECOLI_682_NTD8
   H2O + dgmp → Phosphate + Deoxyguanosine  (cytosol)

646. ijo1366_ECOLI_256_HETZK
   ATP + 4mhetz → ADP + H+ + 4mpetz  (cytosol)

647. ijo1366_ECOLI_520_NMNAT
   ATP + H+ + Nicotinamide ribonucleotide → NAD + PPi  (cytosol)

648. rxn04069 (R05836)
   2 H+ + 3alpha,12alpha-Dihydroxy-5beta-chol-6-enoate ⇌ Deoxycholate  (cytosol)

649. deoxycholate:FAD oxidoreductase (7alpha-dehydroxylating) (R07220)
   H2O + FAD + Deoxycholate ⇌ Cholate + fadh2  (cytosol)

650. ijo1366_ECOLI_412_AM4PCP
   H2O + 1,6-anhydrous-N-Acetylmuramyl-tetrapeptide → D-Alanine + 1,6-anhydrous-N-Acetylmuramyl-tripeptide  (cytosol)

651. 3-hydroxyacyl-CoA dehydrogenase (3-oxohexadecanoyl-CoA) (ijo1366_HACD7)
   NADH + H+ + 3ohdcoa ⇌ NAD + 3hhdcoa  (cytosol)

652. ijo1366_ECOLI_630_NTD4
   H2O + CMP → Phosphate + cytd  (cytosol)

653. ijo1366_ECOLI_660_CYTDH
   H2O + cytd → rib-D + csn  (cytosol)

654. ijo1366_ECOLI_359_AGMT
   H2O + agm → urea + Putrescine  (cytosol)

655. ijo1366_ECOLI_681_FACOAE120
   H2O + ddcacoa → CoA + H+ + ddca  (cytosol)

656. ijo1366_ECOLI_558_RMK
   ATP + rml → ADP + H+ + rml1p  (cytosol)

657. ijo1366_ECOLI_997_PGPP141
   H2O + Phosphatidylglycerophosphate (ditetradec-7-enoyl, n-C14:1) → Phosphate + Phosphatidylglycerol (ditetradec-7-enoyl, n-C14:1)  (cytosol)

658. ijo1366_ECOLI_978_PYAM5PO
   H2O + O2 + pyam5p → Pyridoxal phosphate + H2O2 + NH3  (cytosol)

659. rxn02425 (R03383)
   H2O + L-methylmalonyl-CoA ⇌ CoA + Methylmalonate  (cytosol)

660. ijo1366_ECOLI_813_GALT1
   udpg + Glucosyl-inner core oligosaccharide lipid A → udp + H+ + Galactosyl-glucosyl-inner core oligosaccharide lipid A  (cytosol)

661. ijo1366_ECOLI_935_FACOAE161
   H2O + Hexadecenoyl-CoA (n-C16:1CoA) → CoA + H+ + Hexadecenoate (n-C16:1)  (cytosol)

662. ijo1366_ECOLI_266_IDOND
   NADH + H+ + 5dglcn ⇌ NAD + idon-L  (cytosol)

663. ijo1366_ECOLI_437_ASPCT
   L-Aspartate + cbp → Phosphate + H+ + cbasp  (cytosol)

664. Oxalyl-CoA decarboxylase (ijo1366_OXCDC)
   H+ + oxalcoa → CO2 + forcoa  (cytosol)

665. ijo1366_R08166
   2sephchc → Pyruvate + 2shchc  (cytosol)

666. ijo1366_ECOLI_78_DAPE
   26dap-LL ⇌ 26dap-M  (cytosol)

667. ijo1366_ECOLI_80_DAPDC
   H+ + 26dap-M → CO2 + L-Lysine  (cytosol)

668. L-lysine:NAD+ oxidoreductase (deaminating, cyclizing) (R00445)
   NAD + L-Lysine ⇌ NADH + NH3 + H+ + delta1-Piperideine-2-carboxylate  (cytosol)

669. ijo1366_ECOLI_3_PPBNGS
   2 5aop → 2 H2O + H+ + ppbng  (cytosol)

670. ijo1366_ECOLI_934_HMBS
   H2O + 4 ppbng → Hydroxymethylbilane + 4 NH3  (cytosol)

671. ijo1366_ECOLI_1048_UPP3S
   Hydroxymethylbilane → H2O + UroporphyrinogenIII  (cytosol)

672. ijo1366_ECOLI_39_UPPDC1
   4 H+ + UroporphyrinogenIII → 4 CO2 + cpppg3  (cytosol)

673. ijo1366_ECOLI_635_CPPPGO
   O2 + 2 H+ + cpppg3 → 2 H2O + 2 CO2 + pppg9  (cytosol)

674. Purine nucleoside:orthophosphate ribosyltransferase (R08368)
   Phosphate + Nebularine ⇌ Ribose 1-phosphate + Purine  (cytosol)

675. ijo1366_ECOLI_53_DAGK181
   1,2-Diacyl-sn-glycerol (dioctadec-11-enoyl, n-C18:1) + ATP → ADP + H+ + 1,2-dioctadec-11-enoyl-sn-glycerol 3-phosphate  (cytosol)

676. ijo1366_ECOLI_1105_UDPGDC
   NAD + udpglcur → NADH + CO2 + UDP-4-keto-pyranose  (cytosol)

677. ijo1366_ECOLI_447_ATHRDHr
   NADP + athr-L ⇌ NADPH + H+ + 2aobut  (cytosol)

678. (S)-3-Hydroxy-3-methylglutaryl-CoA hydrolase (R02083)
   H2O + HMG-CoA ⇌ CoA + Meglutol  (cytosol)

679. ijo1366_ECOLI_864_NTPP2
   H2O + GTP → PPi + H+ + GMP  (cytosol)

680. ijo1366_ECOLI_145_PPM2
   deoxyribose-1-phosphate ⇌ deoxyribose-5-phosphate  (cytosol)

681. GTP:GTP guanylyltransferase (R00012)
   2 GTP ⇌ PPi + gp4g  (cytosol)

682. ijo1366_ECOLI_940_HKNTDH
   H2O + 2-hydroxy-6-ketononatrienedioate → H+ + fum + op4en  (cytosol)

683. ijo1366_ECOLI_984_OP4ENH
   H2O + op4en → 4h2opntn  (cytosol)

684. ijo1366_ECOLI_632_HCO3E
   H2O + CO2 ⇌ H+ + hco3  (cytosol)

685. ECOLI_1031_UDCPDP
   H2O + C03543 → Phosphate + H+ + Undecaprenylphosphate  (cytosol)

686. ijo1366_ECOLI_532_HSK
   ATP + hom-L → ADP + H+ + phom  (cytosol)

687. ijo1366_ECOLI_1002_THRS
   H2O + phom → Phosphate + L-Threonine  (cytosol)

688. ijo1366_ECOLI_876_HPYRRy
   NADPH + H+ + hpyr → NADP + glyc-R  (cytosol)

689. ijo1366_ECOLI_834_GLYCDx
   NAD + glyc → NADH + H+ + dha  (cytosol)

690. Cob(I)alamin adenosyltransferase (ijo1366_CBLAT)
   ATP + H+ + cbl1 ⇌ adocbl + Triphosphate  (cytosol)

691. Triphosphate phosphohydrolase (R00138)
   H2O + Triphosphate ⇌ Phosphate + PPi  (cytosol)

692. ijo1366_ECOLI_603_CDAPPA181
   H2O + CDP-1,2-dioctadec-11-enoylglycerol → CMP + 2 H+ + 1,2-dioctadec-11-enoyl-sn-glycerol 3-phosphate  (cytosol)

693. (S)-2-Aceto-2-hydroxybutanoate pyruvate-lyase (carboxylating) (R04673)
   2-Oxobutyrate + 2-Hydroxyethyl-ThPP → TPP + 2ahbut  (cytosol)

694. ijo1366_ECOLI_123_KARA2
   NADPH + H+ + 2ahbut ⇌ NADP + 23dhmp  (cytosol)

695. ijo1366_ECOLI_71_DHAD2
   23dhmp → H2O + 3mop  (cytosol)

696. Aldehyde dehydrogenase (phenylacetaldehyde, NAD) (ijo1366_ALDD19xr)
   H2O + NAD + pacald ⇌ NADH + 2 H+ + pac  (cytosol)

697. ijo1366_ECOLI_420_ARAI
   arab-L ⇌ L-Ribulose  (cytosol)

698. ijo1366_ECOLI_441_ASPO4
   L-Aspartate + mql7 → H+ + Menaquinol + iasp  (cytosol)

699. ijo1366_ECOLI_413_AM4PA
   H2O + 1,6-anhydrous-N-Acetylmuramyl-tetrapeptide → L-alanine-D-glutamate-meso-2,6-diaminoheptanedioate-D-alanine + anhm  (cytosol)

700. ijo1366_ECOLI_1072_4PCP
   H2O + L-alanine-D-glutamate-meso-2,6-diaminoheptanedioate-D-alanine → D-Alanine + L-alanine-D-glutamate-meso-2,6-diaminoheptanedioate  (cytosol)

701. 4,5-dihydroxy-2,3-pentanedione cyclization (spontaneous) (ijo1366_DHPTDCs2)
   dhptd → (2R,4S)-2-methyl-2,4-dihydroxydihydrofuran-3-one  (cytosol)

702. ECOLI_865_NTPTP2
   H2O + GTP → gsn + C03279  (cytosol)

703. ijo1366_ECOLI_855_PAPSR2
   3-phosphoadenylylsulfate + Glutaredoxin (reduced) → Adenosine 3-5-bisphosphate + 2 H+ + Sulfite + Glutaredoxin (oxidized)  (cytosol)

704. ijo1366_ECOLI_957_MLTG1
   H2O + malttr → D-Glucose + Maltose  (cytosol)

705. ijo1366_ECOLI_1085_AMALT2
   Maltose + maltttr → D-Glucose + Maltopentaose  (cytosol)

706. ijo1366_ECOLI_956_MLTG3
   H2O + Maltopentaose → D-Glucose + maltttr  (cytosol)

707. ijo1366_ECOLI_1082_AMALT4
   Maltose + Maltohexaose → D-Glucose + Maltoheptaose  (cytosol)

708. ijo1366_ECOLI_954_MLTG5
   H2O + Maltoheptaose → D-Glucose + Maltohexaose  (cytosol)

709. ijo1366_ECOLI_1086_MLTP3
   Phosphate + Maltoheptaose ⇌ Glucose-1-phosphate + Maltohexaose  (cytosol)

710. ijo1366_ECOLI_1065_LDH_D2
   lac-D + Q → Pyruvate + QH2  (cytosol)

711. ijo1366_ECOLI_106_LPLIPAL2G140
   2-Acyl-sn-glycero-3-phosphoglycerol (n-C14:0) + H2O → H+ + Glycerophosphoglycerol + ttdca  (cytosol)

712. ijo1366_ECOLI_587_PDE1
   H2O + camp → AMP + H+  (cytosol)

713. ijo1366_ECOLI_695_DHORD5
   dhor-S + mql7 → orot + Menaquinol  (cytosol)

714. ijo1366_ECOLI_357_ADPRDP
   H2O + adprib → AMP + 2 H+ + ribose-5-phosphate  (cytosol)

715. ECOLI_195_HACD5i
   NAD + 3hddcoa → NADH + H+ + 3oddcoa  (cytosol)

716. carbamate hydro-lyase (R07315)
   H2O + cynt ⇌ cbm  (cytosol)

717. Carbamate deaminase (ijo1366_CBMD)
   2 H+ + cbm → CO2 + NH3  (cytosol)

718. ijo1366_ECOLI_1108_DSERDHr
   NADP + ser-D ⇌ NADPH + H+ + 2amsa  (cytosol)

719. rxn04645 (R06830)
   2amsa ⇌ CO2 + aacald  (cytosol)

720. rxn12008 (R05611)
   ipdp + all-trans-Heptaprenyl diphosphate → PPi + octdp  (cytosol)

721. ijo1366_ECOLI_578_GLCP2
   Phosphate + Branching glycogen → Glucose-1-phosphate  (cytosol)

722. Nucleoside triphosphate tripolyhydrolase (ijo1366_NTPTP2)
   H2O + GTP → gsn + Triphosphate  (cytosol)

723. ijo1366_ECOLI_194_ECOAH4
   3hdcoa ⇌ H2O + (2E)-Decenoyl-CoA  (cytosol)

724. 5,6-Dihydrouracil:oxygen oxidoreductase (R00975)
   O2 + 56dura ⇌ H2O2 + ura  (cytosol)

725. ijo1366_ECOLI_394_TAGURr
   NAD + altrn ⇌ NADH + H+ + tagur  (cytosol)

726. ijo1366_ECOLI_931_PSD181
   H+ + Phosphatidylserine (dioctadec-11-enoyl, n-C18:1) → CO2 + Phosphatidylethanolamine (dioctadec-11-enoyl, n-C18:1)  (cytosol)

727. ijo1366_ECOLI_717_NTD5
   H2O + dtmp → Phosphate + thymd  (cytosol)

728. ECOLI_199_HACD2i
   NAD + 3hhcoa → NADH + H+ + 3ohcoa  (cytosol)

729. 3-hydroxyacyl-CoA dehydrogenase (3-oxohexanoyl-CoA) (ijo1366_HACD2)
   NADH + H+ + 3ohcoa ⇌ NAD + 3hhcoa  (cytosol)

730. ijo1366_ECOLI_200_ECOAH2
   3hhcoa ⇌ H2O + hx2coa  (cytosol)

731. ijo1366_ECOLI_719_NTPP7
   H2O + TTP → PPi + H+ + dtmp  (cytosol)

732. ijo1366_ECOLI_476_DTMPK
   ATP + dtmp ⇌ ADP + dTDP  (cytosol)

733. ijo1366_ECOLI_475_NDPK4
   ATP + dTDP ⇌ ADP + TTP  (cytosol)